Pentose phosphate pathway in Homo sapiens
Subsystem of ecModel_batch (SysBioChalmers/EnzymeConstrained_humanModels), a genome-scale metabolic model of Homo sapiens. It holds 90 reactions and 24 genes.

reaction | equation | compartment | EC | gene rule | PMID
arm_HMR_8074: (arm) | ATP + deoxyribose -> pmet_HMR_8074 | cytosol | - | BABAM2 or RBKS | -
HMR_8074No1: (No1) | 2.8345e-05 prot_Q9NXR7 [extracellular] + pmet_HMR_8074 [cytosol] -> 2-deoxy-D-ribose-5-phosphate [cytosol] + ADP [cytosol] + H+ [cytosol] | several | - | BABAM2 | -
HMR_4398No1: (No1) | 2-deoxy-D-ribose-5-phosphate [cytosol] + 0.0034014 prot_Q9Y315 [extracellular] -> acetaldehyde [cytosol] + GAP [cytosol] | several | - | DERA | -
HMR_4398_REVNo1: (reversible) (No1) | acetaldehyde [cytosol] + GAP [cytosol] + 0.0034014 prot_Q9Y315 [extracellular] -> 2-deoxy-D-ribose-5-phosphate [cytosol] | several | - | DERA | -
arm_HMR_4710_REV: (reversible) (arm) | 2-deoxy-D-ribose-5-phosphate -> pmet_HMR_4710_REV | cytosol | - | PGM2 or ST20 | -
HMR_4710_REVNo1: (reversible) (No1) | 1.6751e-07 prot_Q96G03 [extracellular] + pmet_HMR_4710_REV [cytosol] -> 2-deoxy-D-ribose-1-phosphate [cytosol] | several | - | PGM2 | -
arm_HMR_4710: (arm) | 2-deoxy-D-ribose-1-phosphate -> pmet_HMR_4710 | cytosol | - | PGM2 or ST20 | -
HMR_4710No1: (No1) | 1.6751e-07 prot_Q96G03 [extracellular] + pmet_HMR_4710 [cytosol] -> 2-deoxy-D-ribose-5-phosphate [cytosol] | several | - | PGM2 | -
HMR_4710No2: (No2) | pmet_HMR_4710 [cytosol] + 1.6751e-07 prot_Q9HBF5 [extracellular] -> 2-deoxy-D-ribose-5-phosphate [cytosol] | several | - | ST20 | -
HMR_4710_REVNo2: (reversible) (No2) | 1.6751e-07 prot_Q9HBF5 [extracellular] + pmet_HMR_4710_REV [cytosol] -> 2-deoxy-D-ribose-1-phosphate [cytosol] | several | - | ST20 | -
HMR_4565No1: (No1) | GAP [cytosol] + sedoheptulose-7-phosphate [cytosol] + 1.443e-05 prot_P37837 [extracellular] -> erythrose-4-phosphate [cytosol] + fructose-6-phosphate [cytosol] | several | - | TALDO1 | -
HMR_4404No1: (No1) | D-xylulose-5-phosphate [cytosol] + erythrose-4-phosphate [cytosol] + 1.1933e-05 prot_P29401 [extracellular] -> fructose-6-phosphate [cytosol] + GAP [cytosol] | several | - | TKT | -
HMR_4404_REVNo1: (reversible) (No1) | fructose-6-phosphate [cytosol] + GAP [cytosol] + 1.1933e-05 prot_P29401 [extracellular] -> D-xylulose-5-phosphate [cytosol] + erythrose-4-phosphate [cytosol] | several | - | TKT | -
HMR_4477No1: (No1) | D-xylulose-5-phosphate [cytosol] + 3.9124e-08 prot_Q96AT9 [extracellular] -> ribulose-5-phosphate [cytosol] | several | - | RPE | -
RPEcNo1: Ribulose 5-Phosphate 3-Epimerase (No1) | 2 ribulose-5-phosphate [cytosol] + 3.9124e-08 prot_Q96AT9 [extracellular] -> 2 D-xylulose-5-phosphate [cytosol] | several | - | RPE | -
HMR_4501No1: (No1) | D-xylulose-5-phosphate [cytosol] + ribose-5-phosphate [cytosol] + 1.1933e-05 prot_P29401 [extracellular] -> GAP [cytosol] + sedoheptulose-7-phosphate [cytosol] | several | - | TKT | -
HMR_4501_REVNo1: (reversible) (No1) | GAP [cytosol] + sedoheptulose-7-phosphate [cytosol] + 1.1933e-05 prot_P29401 [extracellular] -> D-xylulose-5-phosphate [cytosol] + ribose-5-phosphate [cytosol] | several | - | TKT | -
RPEc_REVNo1: Ribulose 5-Phosphate 3-Epimerase (reversible) (No1) | 2 D-xylulose-5-phosphate [cytosol] + 3.9124e-08 prot_Q96AT9 [extracellular] -> 2 ribulose-5-phosphate [cytosol] | several | - | RPE | -
HMR_4352_REVNo1: (reversible) (No1) | ribulose-5-phosphate [cytosol] + 8.0749e-08 prot_P49247 [extracellular] -> ribose-5-phosphate [cytosol] | several | - | RPIA | -
arm_HMR_4052: (arm) | ATP + ribose-5-phosphate -> pmet_HMR_4052 | cytosol | - | PRPS2 or PRPS1 | -
HMR_4052No1: (No1) | pmet_HMR_4052 [cytosol] + 0.00042088 prot_P11908 [extracellular] -> AMP [cytosol] + H+ [cytosol] + PRPP [cytosol] | several | - | PRPS2 | -
HMR_4052No2: (No2) | pmet_HMR_4052 [cytosol] + 0.00042088 prot_P60891 [extracellular] -> AMP [cytosol] + H+ [cytosol] + PRPP [cytosol] | several | - | PRPS1 | -
arm_HMR_4350: (arm) | ADP + H+ + ribose-5-phosphate -> pmet_HMR_4350 | cytosol | - | BABAM2 or RBKS | -
HMR_4350No1: (No1) | pmet_HMR_4350 [cytosol] + 2.6709e-05 prot_Q9NXR7 [extracellular] -> ATP [cytosol] + ribose [cytosol] | several | - | BABAM2 | -
arm_HMR_4841: (arm) | H+ + NADH + ribose -> pmet_HMR_4841 | cytosol | - | ALDH3B1 or ALDH3A1 or ALDH1A3 | -
HMR_4841No1: (No1) | 5.2411e-06 prot_P43353 [extracellular] + pmet_HMR_4841 [cytosol] -> NAD+ [cytosol] + ribitol [cytosol] | several | - | ALDH3B1 | -
arm_HMR_4841_REV: (reversible) (arm) | NAD+ + ribitol -> pmet_HMR_4841_REV | cytosol | - | ALDH3B1 or ALDH3A1 or ALDH1A3 | -
HMR_4841_REVNo1: (reversible) (No1) | 6.132e-06 prot_P43353 [extracellular] + pmet_HMR_4841_REV [cytosol] -> H+ [cytosol] + NADH [cytosol] + ribose [cytosol] | several | - | ALDH3B1 | -
arm_HMR_4350_REV: (reversible) (arm) | ATP + ribose -> pmet_HMR_4350_REV | cytosol | - | BABAM2 or RBKS | -
HMR_4350_REVNo1: (reversible) (No1) | 2.8345e-05 prot_Q9NXR7 [extracellular] + pmet_HMR_4350_REV [cytosol] -> ADP [cytosol] + H+ [cytosol] + ribose-5-phosphate [cytosol] | several | - | BABAM2 | -
HMR_4352No1: (No1) | ribose-5-phosphate [cytosol] + 8.0749e-08 prot_P49247 [extracellular] -> ribulose-5-phosphate [cytosol] | several | - | RPIA | -
HMR_4477_REVNo1: (reversible) (No1) | ribulose-5-phosphate [cytosol] + 3.9124e-08 prot_Q96AT9 [extracellular] -> D-xylulose-5-phosphate [cytosol] | several | - | RPE | -
arm_HMR_4354_REV: (reversible) (arm) | ribose-5-phosphate -> pmet_HMR_4354_REV | cytosol | - | PGM1 or PGM2 | -
HMR_4354_REVNo1: (reversible) (No1) | 1.6751e-07 prot_P36871 [extracellular] + pmet_HMR_4354_REV [cytosol] -> ribose-1-phosphate [cytosol] | several | - | PGM1 | -
arm_HMR_4354: (arm) | ribose-1-phosphate -> pmet_HMR_4354 | cytosol | - | PGM1 or PGM2 | -
HMR_4354No1: (No1) | 1.6751e-07 prot_P36871 [extracellular] + pmet_HMR_4354 [cytosol] -> ribose-5-phosphate [cytosol] | several | - | PGM1 | -
HMR_4354No2: (No2) | 1.6751e-07 prot_Q96G03 [extracellular] + pmet_HMR_4354 [cytosol] -> ribose-5-phosphate [cytosol] | several | - | PGM2 | -
HMR_4354_REVNo2: (reversible) (No2) | 1.6751e-07 prot_Q96G03 [extracellular] + pmet_HMR_4354_REV [cytosol] -> ribose-1-phosphate [cytosol] | several | - | PGM2 | -
HMR_4350_REVNo2: (reversible) (No2) | 2.8345e-05 prot_Q9H477 [extracellular] + pmet_HMR_4350_REV [cytosol] -> ADP [cytosol] + H+ [cytosol] + ribose-5-phosphate [cytosol] | several | - | RBKS | -
HMR_4841_REVNo2: (reversible) (No2) | 6.132e-06 prot_P30838 [extracellular] + pmet_HMR_4841_REV [cytosol] -> H+ [cytosol] + NADH [cytosol] + ribose [cytosol] | several | - | ALDH3A1 | -
HMR_4841_REVNo3: (reversible) (No3) | 6.132e-06 prot_P47895 [extracellular] + pmet_HMR_4841_REV [cytosol] -> H+ [cytosol] + NADH [cytosol] + ribose [cytosol] | several | - | ALDH1A3 | -
HMR_4841No2: (No2) | 5.2411e-06 prot_P30838 [extracellular] + pmet_HMR_4841 [cytosol] -> NAD+ [cytosol] + ribitol [cytosol] | several | - | ALDH3A1 | -
HMR_4841No3: (No3) | 5.2411e-06 prot_P47895 [extracellular] + pmet_HMR_4841 [cytosol] -> NAD+ [cytosol] + ribitol [cytosol] | several | - | ALDH1A3 | -
HMR_4350No2: (No2) | 2.6709e-05 prot_Q9H477 [extracellular] + pmet_HMR_4350 [cytosol] -> ATP [cytosol] + ribose [cytosol] | several | - | RBKS | -
arm_HMR_4567_REV: (reversible) (arm) | ATP + sedoheptulose-7-phosphate -> pmet_HMR_4567_REV | cytosol | - | PFKP or PFKL or PFKM | -
HMR_4567_REVNo1: (reversible) (No1) | 7.7809e-07 prot_Q01813 [extracellular] + pmet_HMR_4567_REV [cytosol] -> ADP [cytosol] + H+ [cytosol] + sedoheptulose-1,7-bisphosphate [cytosol] | several | - | PFKP | -
arm_HMR_4567: (arm) | ADP + H+ + sedoheptulose-1,7-bisphosphate -> pmet_HMR_4567 | cytosol | - | PFKP or PFKL or PFKM | -
HMR_4567No1: (No1) | 7.7809e-07 prot_Q01813 [extracellular] + pmet_HMR_4567 [cytosol] -> ATP [cytosol] + sedoheptulose-7-phosphate [cytosol] | several | - | PFKP | -
arm_HMR_4568_REV: (reversible) (arm) | sedoheptulose-7-phosphate + UTP -> pmet_HMR_4568_REV | cytosol | - | PFKP or PFKL or PFKM | -
HMR_4568_REVNo1: (reversible) (No1) | 7.7809e-07 prot_Q01813 [extracellular] + pmet_HMR_4568_REV [cytosol] -> H+ [cytosol] + sedoheptulose-1,7-bisphosphate [cytosol] + UDP [cytosol] | several | - | PFKP | -
arm_HMR_4568: (arm) | H+ + sedoheptulose-1,7-bisphosphate + UDP -> pmet_HMR_4568 | cytosol | - | PFKP or PFKL or PFKM | -
HMR_4568No1: (No1) | 7.7809e-07 prot_Q01813 [extracellular] + pmet_HMR_4568 [cytosol] -> sedoheptulose-7-phosphate [cytosol] + UTP [cytosol] | several | - | PFKP | -
HMR_4568No2: (No2) | 7.7809e-07 prot_P17858 [extracellular] + pmet_HMR_4568 [cytosol] -> sedoheptulose-7-phosphate [cytosol] + UTP [cytosol] | several | - | PFKL | -
HMR_4568No3: (No3) | 7.7809e-07 prot_P08237 [extracellular] + pmet_HMR_4568 [cytosol] -> sedoheptulose-7-phosphate [cytosol] + UTP [cytosol] | several | - | PFKM | -
HMR_4568_REVNo2: (reversible) (No2) | 7.7809e-07 prot_P17858 [extracellular] + pmet_HMR_4568_REV [cytosol] -> H+ [cytosol] + sedoheptulose-1,7-bisphosphate [cytosol] + UDP [cytosol] | several | - | PFKL | -
HMR_4568_REVNo3: (reversible) (No3) | 7.7809e-07 prot_P08237 [extracellular] + pmet_HMR_4568_REV [cytosol] -> H+ [cytosol] + sedoheptulose-1,7-bisphosphate [cytosol] + UDP [cytosol] | several | - | PFKM | -
HMR_4567No2: (No2) | 7.7809e-07 prot_P17858 [extracellular] + pmet_HMR_4567 [cytosol] -> ATP [cytosol] + sedoheptulose-7-phosphate [cytosol] | several | - | PFKL | -
HMR_4567No3: (No3) | 7.7809e-07 prot_P08237 [extracellular] + pmet_HMR_4567 [cytosol] -> ATP [cytosol] + sedoheptulose-7-phosphate [cytosol] | several | - | PFKM | -
HMR_4567_REVNo2: (reversible) (No2) | 7.7809e-07 prot_P17858 [extracellular] + pmet_HMR_4567_REV [cytosol] -> ADP [cytosol] + H+ [cytosol] + sedoheptulose-1,7-bisphosphate [cytosol] | several | - | PFKL | -
HMR_4567_REVNo3: (reversible) (No3) | 7.7809e-07 prot_P08237 [extracellular] + pmet_HMR_4567_REV [cytosol] -> ADP [cytosol] + H+ [cytosol] + sedoheptulose-1,7-bisphosphate [cytosol] | several | - | PFKM | -
HMR_4565_REVNo1: (reversible) (No1) | erythrose-4-phosphate [cytosol] + fructose-6-phosphate [cytosol] + 1.443e-05 prot_P37837 [extracellular] -> GAP [cytosol] + sedoheptulose-7-phosphate [cytosol] | several | - | TALDO1 | -
HMR_8074No2: (No2) | 2.8345e-05 prot_Q9H477 [extracellular] + pmet_HMR_8074 [cytosol] -> 2-deoxy-D-ribose-5-phosphate [cytosol] + ADP [cytosol] + H+ [cytosol] | several | - | RBKS | -
HMR_4304No1: (No1) | glucose-6-phosphate [endoplasmic reticulum] + NADP+ [endoplasmic reticulum] + 1.1067e-06 prot_P11413 [extracellular] -> glucono-1,5-lactone-6-phosphate [endoplasmic reticulum] + H+ [endoplasmic reticulum] + NADPH [endoplasmic reticulum] | several | - | G6PD | -
arm_HMR_4623: (arm) | glucono-1,5-lactone-6-phosphate + H2O -> pmet_HMR_4623 | endoplasmic reticulum | - | H6PD or PGLS | -
HMR_4623No1: (No1) | pmet_HMR_4623 [endoplasmic reticulum] + 1.8181e-07 prot_O95479 [extracellular] -> 6-phospho-D-gluconate [endoplasmic reticulum] + H+ [endoplasmic reticulum] | several | - | H6PD | -
HMR_4473No1: (No1) | 6-phospho-D-gluconate [endoplasmic reticulum] + NADP+ [endoplasmic reticulum] + 3.8052e-06 prot_P52209 [extracellular] -> CO2 [endoplasmic reticulum] + NADPH [endoplasmic reticulum] + ribulose-5-phosphate [endoplasmic reticulum] | several | - | PGD | -
HMR_4351_REVNo1: (reversible) (No1) | ribulose-5-phosphate [endoplasmic reticulum] + 8.0749e-08 prot_P49247 [extracellular] -> ribose-5-phosphate [endoplasmic reticulum] | several | - | RPIA | -
HMR_4351No1: (No1) | ribose-5-phosphate [endoplasmic reticulum] + 8.0749e-08 prot_P49247 [extracellular] -> ribulose-5-phosphate [endoplasmic reticulum] | several | - | RPIA | -
HMR_4623No2: (No2) | pmet_HMR_4623 [endoplasmic reticulum] + 1.8181e-07 prot_O95336 [extracellular] -> 6-phospho-D-gluconate [endoplasmic reticulum] + H+ [endoplasmic reticulum] | several | - | PGLS | -
arm_HMR_8653: (arm) | glucono-1,5-lactone-6-phosphate + H+ + NADH -> pmet_HMR_8653 | endoplasmic reticulum | - | H6PD or PGLS | -
HMR_8653No1: (No1) | 1.8181e-07 prot_O95479 [extracellular] + pmet_HMR_8653 [endoplasmic reticulum] -> glucose-6-phosphate [endoplasmic reticulum] + NAD+ [endoplasmic reticulum] | several | - | H6PD | -
arm_HMR_8653_REV: (reversible) (arm) | glucose-6-phosphate + NAD+ -> pmet_HMR_8653_REV | endoplasmic reticulum | - | H6PD or PGLS | -
HMR_8653_REVNo1: (reversible) (No1) | 5.3316e-10 prot_O95479 [extracellular] + pmet_HMR_8653_REV [endoplasmic reticulum] -> glucono-1,5-lactone-6-phosphate [endoplasmic reticulum] + H+ [endoplasmic reticulum] + NADH [endoplasmic reticulum] | several | - | H6PD | -
HMR_8653_REVNo2: (reversible) (No2) | 1.8181e-07 prot_O95336 [extracellular] + pmet_HMR_8653_REV [endoplasmic reticulum] -> glucono-1,5-lactone-6-phosphate [endoplasmic reticulum] + H+ [endoplasmic reticulum] + NADH [endoplasmic reticulum] | several | - | PGLS | -
HMR_8653No2: (No2) | 1.8181e-07 prot_O95336 [extracellular] + pmet_HMR_8653 [endoplasmic reticulum] -> glucose-6-phosphate [endoplasmic reticulum] + NAD+ [endoplasmic reticulum] | several | - | PGLS | -
HMR_4306No1: (No1) | glucono-1,5-lactone-6-phosphate [cytosol] + H+ [cytosol] + NADPH [cytosol] + 4.8648e-07 prot_P11413 [extracellular] -> glucose-6-phosphate [cytosol] + NADP+ [cytosol] | several | - | G6PD | -
G6PDH2cNo1: Glucose 6-Phosphate Dehydrogenase (No1) | 3 glucose-6-phosphate [cytosol] + 3 NADP+ [cytosol] + 3.3201e-06 prot_P11413 [extracellular] -> 3 glucono-1,5-lactone-6-phosphate [cytosol] + 3 H+ [cytosol] + 3 NADPH [cytosol] | several | - | G6PD | -
arm_HMR_4625: (arm) | glucono-1,5-lactone-6-phosphate + H2O -> pmet_HMR_4625 | cytosol | - | H6PD or PGLS | -
HMR_4625No1: (No1) | 1.8181e-07 prot_O95479 [extracellular] + pmet_HMR_4625 [cytosol] -> 6-phospho-D-gluconate [cytosol] + H+ [cytosol] | several | - | H6PD | -
HMR_4474No1: (No1) | 6-phospho-D-gluconate [cytosol] + NADP+ [cytosol] + 3.8052e-06 prot_P52209 [extracellular] -> CO2 [cytosol] + NADPH [cytosol] + ribulose-5-phosphate [cytosol] | several | - | PGD | -
arm_HMR_4476: (arm) | 6-phospho-D-gluconate + ADP + H+ -> pmet_HMR_4476 | cytosol | - | SAT1 or SAT2 | -
HMR_4476No1: (No1) | pmet_HMR_4476 [cytosol] + 4.9383e-06 prot_P21673 [extracellular] -> ATP [cytosol] + D-gluconic acid [cytosol] | several | - | SAT1 | -
arm_HMR_4476_REV: (reversible) (arm) | ATP + D-gluconic acid -> pmet_HMR_4476_REV | cytosol | - | SAT1 or SAT2 | -
HMR_4476_REVNo1: (reversible) (No1) | 4.9383e-06 prot_P21673 [extracellular] + pmet_HMR_4476_REV [cytosol] -> 6-phospho-D-gluconate [cytosol] + ADP [cytosol] + H+ [cytosol] | several | - | SAT1 | -
GNDcNo1: Phosphogluconate Dehydrogenase (No1) | 3 6-phospho-D-gluconate [cytosol] + 3 NADP+ [cytosol] + 1.1416e-05 prot_P52209 [extracellular] -> 3 CO2 [cytosol] + 3 NADPH [cytosol] + 3 ribulose-5-phosphate [cytosol] | several | - | PGD | -
HMR_4476_REVNo2: (reversible) (No2) | 4.9383e-06 prot_Q96F10 [extracellular] + pmet_HMR_4476_REV [cytosol] -> 6-phospho-D-gluconate [cytosol] + ADP [cytosol] + H+ [cytosol] | several | - | SAT2 | -
HMR_4476No2: (No2) | pmet_HMR_4476 [cytosol] + 4.9383e-06 prot_Q96F10 [extracellular] -> ATP [cytosol] + D-gluconic acid [cytosol] | several | - | SAT2 | -
HMR_4625No2: (No2) | 1.8181e-07 prot_O95336 [extracellular] + pmet_HMR_4625 [cytosol] -> 6-phospho-D-gluconate [cytosol] + H+ [cytosol] | several | - | PGLS | -
PGLcNo1: 6-Phosphogluconolactonase (No1) | 3 glucono-1,5-lactone-6-phosphate [cytosol] + 3 H2O [cytosol] + 1.8181e-07 prot_O95336 [extracellular] -> 3 6-phospho-D-gluconate [cytosol] + 3 H+ [cytosol] | several | - | PGLS | -
HMR_4306_REVNo1: (reversible) (No1) | glucose-6-phosphate [cytosol] + NADP+ [cytosol] + 1.1067e-06 prot_P11413 [extracellular] -> glucono-1,5-lactone-6-phosphate [cytosol] + H+ [cytosol] + NADPH [cytosol] | several | - | G6PD | -